Lactobacillus plantarum strain DietG20.1.2 (Tjmoutinho/Lactobacillus): Phenylalanine metabolism
Organism: Lactiplantibacillus plantarum
3 reactions and 4 genes.
The model file names no subsystems; reactions are grouped by the subsystem or pathway that their identifiers have in BiGG, VMH, KEGG or MetaCyc, so a group may be only a fragment of its pathway.

1. 2-phenylacetamide amidohydrolase, EC 3.5.1.4
   H2O + H+ + 2-Phenylacetamide <-> NH3 + PACT  (cytosol)
   Genes: 1590_._612_._peg_._1120

2. acetaldehyde:NAD+ oxidoreductase (CoA-acetylating), EC 1.2.1.10
   NAD + CoA + Acetaldehyde <-> NADH + Acetyl-CoA + H+  (cytosol)
   Genes: 1590_._612_._peg_._1381 or 1590_._612_._peg_._1697

3. L-Phenylalanine:2-oxoglutarate aminotransferase, EC 2.6.1.1, 2.6.1.5, 2.6.1.57
   2-Oxoglutarate + L-Phenylalanine <-> L-Glutamate + Phenylpyruvate  (cytosol)
   Genes: 1590_._612_._peg_._1901

Genes: 1590_._612_._peg_._1120, 1590_._612_._peg_._1381, 1590_._612_._peg_._1697, 1590_._612_._peg_._1901